A KEGG organism pathway
Organism: Methanobrevibacter intestini G0370_i3
Derived from the reference map by orthology, which does not show that the pathway is active here.
Only part of this genome's gene assignments is listed here.

Reactions
  N-Acetyl-L-glutamate => N-Acetyl-L-glutamate 5-phosphate. ATP + N-Acetyl-L-glutamate <=> ADP + N-Acetyl-L-glutamate 5-phosphate (R02649, EC 2.7.2.8). Catalysed by acetylglutamate kinase: argB (ACMC9J_07380).
  N-Acetyl-L-glutamate 5-phosphate => N-Acetyl-L-glutamate 5-semialdehyde. N-Acetyl-L-glutamate 5-semialdehyde + Orthophosphate + NADP+ <=> N-Acetyl-L-glutamate 5-phosphate + NADPH + H+ (R03443, EC 1.2.1.38). Catalysed by N-acetyl-gamma-glutamyl-phosphate reductase: argC (ACMC9J_02565).

This pathway is 2-Oxocarboxylic acid metabolism - Methanobrevibacter intestini G0370_i3.
KEGG pathway mine01210
Class: Pathway map
